Pyrimidine metabolism in Thermoproteus tenax (strain ATCC 35583 / NBRC 100435 / JCM 9277 / Kra 1)
Subsystem of Path2Models BMID000000140664, a genome-scale metabolic model of Thermoproteus tenax (strain ATCC 35583 / NBRC 100435 / JCM 9277 / Kra 1). It holds 55 reactions and 72 genes.
The model assigns no subsystems; reactions are grouped by the KEGG pathway of their KEGG reaction, so a group may be only a fragment of its pathway. Arrows are two-way because the pipeline did not curate directions.

reaction | equation | compartment | EC | gene rule | PMID
ATP:UMP phosphotransferase | UDP + ADP <-> ATP + UMP(2-) | intracellular | 2.7.4.14, 2.7.4.22, 2.7.4.25, 2.7.4.4 | pyrH or cmk or MetaCyc_GJSY_1619_MONOMER or MetaCyc_GJSY_1973_MONOMER | -
UMP:diphosphate phospho-alpha-D-ribosyltransferase | uracil + 5-phosphoribosyl diphosphate <-> diphosphate(3-) + UMP(2-) | intracellular | 2.4.2.9 | upp or MetaCyc_GJSY_961_MONOMER | -
Orotidine-5'-phosphate:diphosphate phospho-alpha-D-ribosyl-transferase | orotate + 5-phosphoribosyl diphosphate <-> diphosphate(3-) + orotidine 5'-phosphate(3-) | intracellular | 2.4.2.10 | pyrE or MetaCyc_GJSY_784_MONOMER | -
orotidine-5'-phosphate carboxy-lyase (UMP-forming) | H(+) + orotidine 5'-phosphate(3-) <-> CO(2) + UMP(2-) | intracellular | 4.1.1.23 | TTX_RS03840 or MetaCyc_GJSY_786_MONOMER | -
Uridine 5'-monophosphate phosphohydrolase | H2O + UMP(2-) <-> uridine + phosphate | intracellular | 3.1.3.1, 3.1.3.2, 3.1.3.25, 3.1.3.31, 3.1.3.5, 3.1.4.16 | surE or surE | -
Uridine:phosphate alpha-D-ribosyltransferase | uridine + phosphate <-> uracil + alpha-D-ribose 1-phosphate(2-) | intracellular | 2.4.2.2, 2.4.2.3 | udp or MetaCyc_GJSY_1029_MONOMER or MetaCyc_GJSY_1784_MONOMER | -
uracil hydro-lyase (adding D-ribose 5-phosphate;pseudouridine-5'-phosphate-forming) | H2O + pseudouridine 5'-phosphate(2-) <-> uracil + D-ribose 5-phosphate | intracellular | 3.2.-.-, 4.2.1.70 | MetaCyc_GJSY_608_MONOMER or MetaCyc_GJSY_81_MONOMER or MetaCyc_GJSY_1604_MONOMER or MetaCyc_GJSY_1840_MONOMER | -
deoxyuridine:orthophosphate 2-deoxy-D-ribosyltransferase | 2'-deoxyuridine + phosphate <-> uracil + 2-deoxy-alpha-D-ribose 1-phosphate(2-) | intracellular | 2.4.2.1, 2.4.2.2, 2.4.2.23, 2.4.2.4 | - | -
thymidine:phosphate deoxy-alpha-D-ribosyltransferase | thymidine + phosphate <-> thymine + 2-deoxy-alpha-D-ribose 1-phosphate(2-) | intracellular | 2.4.2.2, 2.4.2.4 | - | -
Cytosine aminohydrolase | H(+) + H2O + cytosine <-> NH4(+) + uracil | intracellular | 3.5.4.1 | - | -
CTP aminohydrolase | H(+) + H2O + CTP(3-) <-> UTP (3-) + NH4(+) | intracellular | 3.5.4.13 | dcd | -
UTP:ammonia ligase (ADP-forming) | 2 H(+) + CTP(3-) + ADP + phosphate <-> UTP (3-) + NH4(+) + ATP | intracellular | 6.3.4.2 | TTX_RS08770 | -
Cytidine aminohydrolase | H(+) + H2O + cytidine <-> NH4(+) + uridine | intracellular | 3.5.4.5 | TTX_RS09210 or MetaCyc_GJSY_1889_MONOMER | -
dCTP aminohydrolase | H(+) + H2O + dCTP(3-) <-> NH4(+) + dUTP(3-) | intracellular | 3.5.4.13, 3.5.4.14 | dcd or MetaCyc_GJSY_667_MONOMER | -
2'-Deoxyuridine 5'-triphosphate:oxydized-thioredoxin 2'-oxidoreductase | thioredoxin disulfide + H2O + dUTP(3-) <-> UTP (3-) + thioredoxin | intracellular | 1.17.4.2 | TTX_RS05665 | -
2'-Deoxyuridine 5'-diphosphate:oxidized-thioredoxin 2'-oxidoreductase | thioredoxin + UDP <-> thioredoxin disulfide + H2O + dUDP | intracellular | 1.17.4.1 | TTX_RS07895 or MetaCyc_GJSY_1614_MONOMER | -
ATP:dUDP phosphotransferase | H(+) + ATP + dUDP <-> dUTP(3-) + ADP | intracellular | 2.7.4.6 | TTX_RS02745 or MetaCyc_GJSY_560_MONOMER | -
dUTP nucleotidohydrolase | H2O + dUTP(3-) <-> H(+) + diphosphate(3-) + dUMP | intracellular | 3.6.1.19, 3.6.1.23 | TTX_RS06850 or MetaCyc_GJSY_667_MONOMER | -
5,10-methylenetetrahydrofolate,NADPH:dUMP C-methyltransferase | H(+) + (6R)-5,10-methylenetetrahydrofolate + dUMP + NADPH <-> dTMP + NADP(+) + (6S)-5,6,7,8-tetrahydrofolate | intracellular | 2.1.1.148 | TTX_RS04500 or MetaCyc_GJSY_923_MONOMER or MetaCyc_GJSY_1771_MONOMER | -
5,10-Methylenetetrahydrofolate:dUMP C-methyltransferase | (6R)-5,10-methylenetetrahydrofolate + dUMP <-> dTMP + dihydrofolate(2-) | intracellular | 2.1.1.45 | TTX_RS01035 | -
ATP:dTMP phosphotransferase | dTDP + ADP <-> dTMP + ATP | intracellular | 2.7.4.12, 2.7.4.9 | tmk or MetaCyc_GJSY_1324_MONOMER or MetaCyc_GJSY_764_MONOMER | -
Thymidylate 5'-phosphohydrolase | H2O + dTMP <-> thymidine + phosphate | intracellular | 3.1.3.35, 3.1.3.5 | surE or surE | -
ATP:thymidine 5'-phosphotransferase | H(+) + dTMP + ADP <-> ATP + thymidine | intracellular | 2.7.1.21 | TTX_RS01775 or MetaCyc_GJSY_357_MONOMER | -
NADPH:oxidized-thioredoxin oxidoreductase | H(+) + thioredoxin disulfide + NADPH <-> thioredoxin + NADP(+) | intracellular | 1.6.4.5, 1.8.1.9 | TTX_RS07180 or MetaCyc_GJSY_1472_MONOMER | -
3-hydroxypropionate:NADP+ oxidoreductase | H(+) + 3-oxopropanoate + NADPH <-> NADP(+) + 3-hydroxypropanoate | intracellular | 1.1.1.-, 1.1.1.298 | MetaCyc_GJSY_779_MONOMER | -
2'-Deoxyuridine 5'-triphosphate:oxydized-thioredoxin 2'-oxidoreductase | thioredoxin + CTP(3-) <-> thioredoxin disulfide + H2O + dCTP(3-) | intracellular | 1.17.4.2 | TTX_RS05665 | -
ATP:dCDP phosphotransferase | H(+) + ATP + dCDP <-> dCTP(3-) + ADP | intracellular | 2.7.4.6 | TTX_RS02745 or MetaCyc_GJSY_560_MONOMER | -
Deoxycytidine triphosphate:DNA deoxynucleotidyltransferase (DNA-directed) | diphosphate(3-) + DNA <-> dCTP(3-) + DNA | intracellular | 2.7.7.7 | TTX_RS00860 or TTX_RS07630 or TTX_RS09255 | -
deoxythymidine triphosphate:DNA deoxynucleotidyltransferase (DNA-directed) | diphosphate(3-) + DNA <-> dTTP(3-) + DNA | intracellular | 2.7.7.7 | TTX_RS00860 or TTX_RS07630 or TTX_RS09255 | -
ATP:dTDP phosphotransferase | H(+) + dTDP + ATP <-> dTTP(3-) + ADP | intracellular | 2.7.4.6 | TTX_RS02745 or MetaCyc_GJSY_560_MONOMER | -
2'-Deoxycytidine diphosphate:oxidized-thioredoxin 2'-oxidoreductase | thioredoxin + CDP <-> thioredoxin disulfide + H2O + dCDP | intracellular | 1.17.4.1 | TTX_RS07895 | -
ATP:dCMP phosphotransferase | dCDP + ADP <-> dCMP(2-) + ATP | intracellular | 2.7.4.14, 2.7.4.25, 2.7.4.- | cmk or MetaCyc_GJSY_1973_MONOMER | -
2'-Deoxycytidine 5'-monophosphate phosphohydrolase | H2O + dCMP(2-) <-> 2'-deoxycytidine + phosphate | intracellular | 3.1.3.-, 3.1.3.5 | surE or surE | -
Deoxycytidine aminohydrolase | H(+) + H2O + 2'-deoxycytidine <-> NH4(+) + 2'-deoxyuridine | intracellular | 3.5.4.14, 3.5.4.5 | TTX_RS09210 | -
ATP:deoxyuridine 5'-phosphotransferase | H(+) + dUMP + ADP <-> ATP + 2'-deoxyuridine | intracellular | 2.7.1.21, 2.7.1.76 | TTX_RS01775 or MetaCyc_GJSY_357_MONOMER | -
dCDP nucleotidohydrolase | H2O + dCDP <-> H(+) + dCMP(2-) + phosphate | intracellular | 3.6.1.12, 3.6.1.15, 3.6.1.19, 3.6.1.6, 3.6.1.9 | cmk | -
ATP:dUMP phosphotransferase | dUDP + ADP <-> dUMP + ATP | intracellular | 2.7.4.14, 2.7.4.22, 2.7.4.25, 2.7.4.4, 2.7.4.9, 2.7.4.- | tmk | -
UTP:RNA uridylyltransferase | diphosphate(3-) + A 3'-phosphopolynucleotide <-> UTP (3-) + A 3'-phosphopolynucleotide | intracellular | 2.7.7.48, 2.7.7.52, 2.7.7.6 | TTX_RS02925 or spt4 or TTX_RS07690 or TTX_RS10560 or TTX_RS08055 or rpoA2 or rpoA1 or TTX_RS08085 or TTX_RS08090 or TTX_RS08255 or TTX_RS08390 or TTX_RS10060 or TTX_RS02825 or TTX_RS03435 | -
CTP:RNA cytidylyltransferase (DNA-directed) | A 3'-phosphopolynucleotide + CTP(3-) <-> diphosphate(3-) + A 3'-phosphopolynucleotide | intracellular | 2.7.7.48, 2.7.7.6 | TTX_RS02925 or spt4 or TTX_RS07690 or TTX_RS10560 or TTX_RS08055 or rpoA2 or rpoA1 or TTX_RS08085 or TTX_RS08090 or TTX_RS08255 or TTX_RS08390 or TTX_RS10060 or TTX_RS02825 or TTX_RS03435 | -
Uridine triphosphate pyrophosphohydrolase | H(+) + diphosphate(3-) + UMP(2-) <-> UTP (3-) + H2O | intracellular | 3.1.3.31, 3.1.4.1, 3.6.1.19, 3.6.1.23, 3.6.1.8, 3.6.1.9 | TTX_RS06850 | -
ATP:UDP phosphotransferase | H(+) + UDP + ATP <-> UTP (3-) + ADP | intracellular | 2.7.4.6 | TTX_RS02745 | -
UTP:L-glutamine amido-ligase (ADP-forming) | 2 H(+) + CTP(3-) + ADP + L-glutamate + phosphate <-> UTP (3-) + H2O + ATP + L-glutamine zwitterion | intracellular | 6.3.4.2 | TTX_RS08770 or MetaCyc_GJSY_1798_MONOMER | -
hydrogen-carbonate:L-glutamine amido-ligase (ADP-forming, carbamate-phosphorylating) | H2O + 2 ATP + L-glutamine zwitterion + bicarbonate <-> 2 H(+) + carbamoyl phosphate(2-) + 2 ADP + L-glutamate + phosphate | intracellular | 6.3.5.5 | carB or carA or MetaCyc_GJSY_42_MONOMER or MetaCyc_GJSY_465_MONOMER | -
carbamoyl-phosphate:L-aspartate carbamoyltransferase | H(+) + N-carbamoyl-L-aspartate(2-) + phosphate <-> carbamoyl phosphate(2-) + L-aspartate(1-) | intracellular | 2.1.3.2 | pyrI or pyrB or MetaCyc_GJSY_785_MONOMER or MetaCyc_GJSY_787_MONOMER | -
UTP phosphohydrolase | H(+) + H(+) + UDP + phosphate <-> UTP (3-) + H2O | intracellular | 3.1.3.31, 3.1.3.8, 3.6.1.15, 3.6.1.28, 3.6.1.3, 3.6.1.39, 3.6.1.5, 3.6.1.6, 3.6.1.9, 3.6.3.44, 3.6.4.1, 3.6.4.12, 3.6.4.13, 3.6.4.2, 3.6.4.8, 3.6.4.9 | MetaCyc_GJSY_1405_MONOMER | -
GTP:uridine 5'-phosphotransferase | H(+) + uridine + GTP <-> H(+) + GDP(2-) + UMP(2-) | intracellular | 2.7.1.48 | - | -
GTP:cytidine 5'-phosphotransferase | H(+) + cytidine + GTP <-> H(+) + GDP(2-) + CMP | intracellular | 2.7.1.-, 2.7.1.48 | - | -
(S)-dihydroorotate:fumarate oxidoreductase | orotate + succinate(2-) <-> (S)-dihydroorotate + fumarate(2-) | intracellular | 1.3.98.1 | TTX_RS03825 or MetaCyc_GJSY_783_MONOMER | -
(S)-dihydroorotate amidohydrolase | H2O + (S)-dihydroorotate <-> H(+) + N-carbamoyl-L-aspartate(2-) | intracellular | 3.5.2.3 | TTX_RS09410 or MetaCyc_GJSY_1933_MONOMER | -
(S)-dihydroorotate:quinone oxidoreductase | orotate + a quinol <-> a quinone + (S)-dihydroorotate | intracellular | 1.3.5.2 | TTX_RS03825 | -
(S)-dihydroorotate:NAD+ oxidoreductase | H(+) + NADH(2-) + orotate <-> (S)-dihydroorotate + NAD(+) | intracellular | 1.3.1.14, 1.3.3.2, 1.3.99.11 | TTX_RS03825 | -
Cytidine-5'-monophosphate phosphohydrolase | H2O + CMP <-> cytidine + phosphate | intracellular | 3.1.3.1, 3.1.3.2, 3.1.3.5 | surE or surE | -
ATP:CDP phosphotransferase | H(+) + CDP + ATP <-> CTP(3-) + ADP | intracellular | 2.7.4.3, 2.7.4.6 | TTX_RS02745 or MetaCyc_GJSY_560_MONOMER | -
CTP phosphohydrolase | H2O + CTP(3-) <-> H(+) + CDP + phosphate | intracellular | 3.1.3.2, 3.1.3.8, 3.1.4.16, 3.1.4.37, 3.6.1.15, 3.6.1.28, 3.6.1.3, 3.6.1.5, 3.6.1.6, 3.6.1.9, 3.6.3.44, 3.6.4.1, 3.6.4.12, 3.6.4.13, 3.6.4.2, 3.6.4.8, 3.6.4.9 | MetaCyc_GJSY_1405_MONOMER | -
ATP:CMP phosphotransferase | CDP + ADP <-> ATP + CMP | intracellular | 2.7.4.14, 2.7.4.25, 2.7.4.3 | cmk or MetaCyc_GJSY_1973_MONOMER | -

Genes: TTX_RS07895, MetaCyc_GJSY_1614_MONOMER, pyrH, cmk, MetaCyc_GJSY_1619_MONOMER, MetaCyc_GJSY_1973_MONOMER, TTX_RS04500, MetaCyc_GJSY_923_MONOMER, MetaCyc_GJSY_1771_MONOMER, carB, carA, MetaCyc_GJSY_42_MONOMER, MetaCyc_GJSY_465_MONOMER, pyrI, pyrB, MetaCyc_GJSY_785_MONOMER, MetaCyc_GJSY_787_MONOMER, TTX_RS09410, MetaCyc_GJSY_1933_MONOMER, TTX_RS03825, MetaCyc_GJSY_783_MONOMER, pyrE, MetaCyc_GJSY_784_MONOMER, TTX_RS02925, spt4, TTX_RS07690, TTX_RS10560, TTX_RS08055, rpoA2, rpoA1, TTX_RS08085, TTX_RS08090, TTX_RS08255, TTX_RS08390, TTX_RS10060, TTX_RS02825, TTX_RS03435, TTX_RS02745, dcd, TTX_RS08770, MetaCyc_GJSY_1798_MONOMER, upp, MetaCyc_GJSY_961_MONOMER, surE, udp, MetaCyc_GJSY_1029_MONOMER, MetaCyc_GJSY_1784_MONOMER, MetaCyc_GJSY_560_MONOMER, TTX_RS09210, MetaCyc_GJSY_1889_MONOMER, TTX_RS07180, MetaCyc_GJSY_1472_MONOMER, TTX_RS05665, MetaCyc_GJSY_667_MONOMER, TTX_RS00860, TTX_RS07630, TTX_RS09255, tmk, TTX_RS01775, MetaCyc_GJSY_357_MONOMER, TTX_RS01035, MetaCyc_GJSY_1324_MONOMER, MetaCyc_GJSY_764_MONOMER, TTX_RS03840, MetaCyc_GJSY_786_MONOMER, TTX_RS06850, MetaCyc_GJSY_779_MONOMER, MetaCyc_GJSY_608_MONOMER, MetaCyc_GJSY_81_MONOMER, MetaCyc_GJSY_1604_MONOMER, MetaCyc_GJSY_1840_MONOMER, MetaCyc_GJSY_1405_MONOMER